SRR9274899.asm1 (Gibbons-Lab/2021_microbiome_course_data): Transport, solvent extrusion
Organism: an organism or community that the file does not name
16 reactions and 6 genes.
The model file names no subsystems; reactions are grouped by the subsystem or pathway that their identifiers have in BiGG, VMH, KEGG or MetaCyc, so a group may be only a fragment of its pathway.

1. Ampicilin  transport out via proton antiport TtgABC system  cytoplasmexternal
   Ampicillin [cytosol] + H+ [periplasm] → Ampicillin [extracellular space] + H+ [cytosol]
   Genes: k141_91_154 or (k141_53_66 and k141_54_84 and k141_72_57)

2. Ampicilin  transport out via proton antiport TtgABC system  periplasmexternal
   Ampicillin [periplasm] + H+ [periplasm] → Ampicillin [extracellular space] + H+ [cytosol]
   Genes: k141_91_154 or (k141_53_66 and k141_54_84 and k141_72_57)

3. Chloramphenicol extrusion
   Chloramphenicol [cytosol] + H+ [periplasm] → Chloramphenicol [extracellular space] + H+ [cytosol]
   Genes: k141_91_154 or (k141_53_66 and k141_54_84 and k141_72_57)

4. Chloramphenicol extrusion via ABC system
   ATP [cytosol] + Chloramphenicol [cytosol] + H2O [cytosol] → ADP [cytosol] + Chloramphenicol [extracellular space] + H+ [cytosol] + Phosphate [cytosol]
   Genes: k141_72_129

5. Formaldehyde extrusion pump
   Formaldehyde [cytosol] + H+ [periplasm] → Formaldehyde [extracellular space] + H+ [cytosol]
   Genes: k141_53_66 and k141_72_57

6. Formaldehyde extrusion  pp
   Formaldehyde [cytosol] + H+ [periplasm] → Formaldehyde [periplasm] + H+ [cytosol]
   Genes: k141_65_74

7. Indole transport out via proton antiport  cytosolexternal
   H+ [periplasm] + Indole [cytosol] → H+ [cytosol] + Indole [extracellular space]
   Genes: k141_91_154 or (k141_53_66 and k141_54_84 and k141_72_57)

8. Indole transport out via proton antiport  periplasmexternal
   H+ [periplasm] + Indole [periplasm] → H+ [cytosol] + Indole [extracellular space]
   Genes: k141_91_154 or (k141_53_66 and k141_54_84 and k141_72_57)

9. M xylene  transport out via proton antiport  cytosolexternal
   H+ [periplasm] + M-Xylene [cytosol] → H+ [cytosol] + M-Xylene [extracellular space]
   Genes: k141_91_154 or (k141_53_66 and k141_54_84 and k141_72_57)

10. M xylene transport out via proton antiport  periplasmexternal
   H+ [periplasm] + M-Xylene [periplasm] → H+ [cytosol] + M-Xylene [extracellular space]
   Genes: k141_91_154 or (k141_53_66 and k141_54_84 and k141_72_57)

11. Phenylethanol extrusiont via ABC system
   ATP [cytosol] + H2O [cytosol] + Phenylethyl alcohol [cytosol] → ADP [cytosol] + H+ [cytosol] + Phenylethyl alcohol [extracellular space] + Phosphate [cytosol]
   Genes: k141_72_129

12. P xylene  transport out via proton antiport  cytosolexternal
   H+ [periplasm] + P-methyltoluene [cytosol] → H+ [cytosol] + P-methyltoluene [extracellular space]
   Genes: k141_91_154 or (k141_53_66 and k141_54_84 and k141_72_57)

13. P xylene transport out via proton antiport  periplasmexternal
   H+ [periplasm] + P-methyltoluene [periplasm] → H+ [cytosol] + P-methyltoluene [extracellular space]
   Genes: k141_91_154 or (k141_53_66 and k141_54_84 and k141_72_57)

14. Toluene  transport out via proton antiport  cytosolexternal
   H+ [periplasm] + Toluene [cytosol] → H+ [cytosol] + Toluene [extracellular space]
   Genes: k141_91_154 or (k141_53_66 and k141_54_84 and k141_72_57)

15. Toluene transport out via proton antiport  periplasmexternal
   H+ [periplasm] + Toluene [periplasm] → H+ [cytosol] + Toluene [extracellular space]
   Genes: k141_91_154 or (k141_53_66 and k141_54_84 and k141_72_57)

16. Tetracycline transport via TtgABC  system
   H+ [periplasm] + Tetracycline [cytosol] → H+ [cytosol] + Tetracycline [extracellular space]
   Genes: k141_91_154 or (k141_53_66 and k141_54_84 and k141_72_57)

Genes: k141_91_154, k141_53_66, k141_54_84, k141_72_57, k141_72_129, k141_65_74